Lysine biosynthesis in Lactiplantibacillus plantarum
Subsystem of Lactobacillus plantarum strain FlyG10.1.9 (Tjmoutinho/Lactobacillus), a genome-scale metabolic model of Lactiplantibacillus plantarum. It holds 7 reactions and 4 genes.
The model file names no subsystems; reactions are grouped by the subsystem or pathway that their identifiers have in BiGG, VMH, KEGG or MetaCyc, so a group may be only a fragment of its pathway.

1. N6-Acetyl-LL-2,6-diaminoheptanedioate amidohydrolase, EC 3.5.1.47
   H2O + N-acetyl-LL-2,6-diaminopimelate ⇌ Acetate + LL-2,6-Diaminopimelate  (cytosol)
   Genes: 1590_._616_._peg_._1275

2. LL-2,6-Diaminoheptanedioate 2-epimerase, EC 5.1.1.7
   LL-2,6-Diaminopimelate ⇌ meso-2,6-Diaminopimelate  (cytosol)
   Genes: 1590_._616_._peg_._1825

3. meso-2,6-diaminoheptanedioate carboxy-lyase (L-lysine-forming), EC 4.1.1.20
   H+ + meso-2,6-Diaminopimelate ⇌ CO2 + L-Lysine  (cytosol)
   Genes: 1590_._616_._peg_._148

4. UDP-N-acetylmuramoyl-L-alanyl-D-glutamate:(L)-meso-2,6-diaminoheptanedioate gamma-ligase (ADP-forming), EC 6.3.2.13
   ATP + meso-2,6-Diaminopimelate + UDP-N-acetylmuramoyl-L-alanyl-D-glutamate → ADP + Phosphate + H+ + UDP-N-acetylmuramoyl-L-alanyl-D-gamma-glutamyl-meso-2-6-diaminopimelate  (cytosol)

5. UDP-N-acetylmuramoyl-L-alanyl-D-glutamyl-meso-2,6-diaminoheptanedioate:D-alanyl-D-alanine ligase(ADP-forming), EC 6.3.2.10, 6.3.2.15
   ATP + Ala-Ala + UDP-N-acetylmuramoyl-L-alanyl-D-gamma-glutamyl-meso-2-6-diaminopimelate → ADP + Phosphate + H+ + UDP-N-acetylmuramoyl-L-alanyl-D-glutamyl-6-carboxy-L-lysyl-D-alanyl- D-alanine  (cytosol)

6. rxn03012, EC 3.5.99.-
   L-2-Amino-6-oxopimelate → H2O + H+ + tetrahydrodipicolinate  (cytosol)

7. Acetyl-CoA:L-2,3,4,5-tetrahydrodipicolinate N2-acetyltransferase, EC 2.3.1.89
   H2O + Acetyl-CoA + tetrahydrodipicolinate ⇌ CoA + L-2-Acetamido-6-oxopimelate  (cytosol)
   Genes: 1590_._616_._peg_._1276

Genes: 1590_._616_._peg_._1276, 1590_._616_._peg_._1825, 1590_._616_._peg_._1275, 1590_._616_._peg_._148